946 (emmaatlls/git_repository): Murein Recycling
Organism: an organism or community that the file does not name
3 reactions.
The model file names no subsystems; reactions are grouped by the subsystem or pathway that their identifiers have in BiGG, VMH, KEGG or MetaCyc, so a group may be only a fragment of its pathway.

1. Tetrapeptide (LalaDgluMdapDala) transport via ABC system (periplasm) (4PEPTabcpp)
   L-alanine-D-glutamate-meso-2,6-diaminoheptanedioate-D-alanine [periplasm] + ATP [cytosol] + H2O [cytosol] -> L-alanine-D-glutamate-meso-2,6-diaminoheptanedioate-D-alanine [cytosol] + ADP [cytosol] + H+ [cytosol] + Phosphate [cytosol]

2. Tetrapeptide L,D-carboxypeptidase (4PCP)
   L-alanine-D-glutamate-meso-2,6-diaminoheptanedioate-D-alanine + H2O -> L-alanine-D-glutamate-meso-2,6-diaminoheptanedioate + D-Alanine  (cytosol)

3. UDP-N-acetylmuramate:L-alanyl-gamma-D-glutamyl-meso-diaminopimelate ligase (UM3PL)
   L-alanine-D-glutamate-meso-2,6-diaminoheptanedioate + ATP + UDP-N-acetylmuramate -> ADP + H+ + Phosphate + UDP-N-acetylmuramoyl-L-alanyl-D-gamma-glutamyl-meso-2,6-diaminopimelate  (cytosol)